Photosynthesis - Pseudoxanthomonas sp. JC1303
KEGG pathway psjc00195
Organism: Pseudoxanthomonas sp. JC1303
Derived from the reference map by orthology, which does not show that the pathway is active here.
Only part of this genome's gene assignments is listed here.
Class: Metabolism > Energy metabolism

Photosynthesis in green plants and specialized bacteria is the process of utilizing light energy to synthesize organic compounds from carbon dioxide and water. It consists of the light dependent part (light reaction) and the light independent part (dark reaction, carbon fixation). The light reaction takes place in thylakoid, a membrane-bound compartment inside chloroplasts and cyanobacteria. The light energy is used by photosystems I and II to generate proton motive force and reducing power (NADPH or NADH). The proton motive force is used by ATP synthase to generate ATP, essentially in the same way as the mitochondrial respiratory chain. The supplies of ATP and NAD(P)H are then used to fix carbon dioxide.

## Genes
atpA (ACORQU_04410): F-type H+/Na+-transporting ATPase subunit alpha [K02111; EC 7.1.2.2, 7.2.2.1]

## Modules complete in this genome
F-type ATPase, prokaryotes and chloroplasts (M00157)
